One subsystem of GCA_042849935.1 (dienerlab/2026_strain_course), a genome-scale metabolic model of an organism or community that the file does not name: 3 reactions and 2 genes.

- H+ + NADH + Maleylacetate → NAD + 3-Oxoadipate in the cytosol. 3-oxoadipate:NAD+ oxidoreductase (EC 1.3.1.32), encoded by BAABZL010000001_1_3735 or BAABZL010000001_1_5798. KEGG R02988; MetaNetX MNXR107871.
- H+ + NADPH + Maleylacetate → NADP + 3-Oxoadipate in the cytosol. 3-oxoadipate:NADP+ oxidoreductase (EC 1.3.1.32), encoded by BAABZL010000001_1_3735 or BAABZL010000001_1_5798. KEGG R02989; MetaNetX MNXR107872.
- H+ + NADH + 5-Methylmaleylacetate → NAD + 2-Methyl-3-oxoadipate in the cytosol. maleylacetate reductase (EC 1.3.1.32), encoded by BAABZL010000001_1_3735 or BAABZL010000001_1_5798.

Genes: BAABZL010000001_1_3735, BAABZL010000001_1_5798

Subsystem: 4-nitrophenol degradation II